Ascorbate and aldarate metabolism - Geobacillus sp. Y4.1MC1
KEGG pathway gmc00053
Organism: Geobacillus sp. Y4.1MC1 (Prokaryotes > Bacteria > Bacilli > Geobacillus)
Derived from the reference map by orthology, which does not show that the pathway is active here.
Only part of this genome's gene assignments is listed here.
Class: Metabolism > Carbohydrate metabolism

UDP-GlcA/GalA biosynthesis, UDP-Glc => UDP-GlcA => UDP-GalA (module M00999, complete in this genome)
1) UDP-glucose => UDP-glucuronate. UDP-glucose + H2O + 2 NAD+ <=> UDP-glucuronate + 2 NADH + 2 H+ (R00286, EC 1.1.1.22). Catalysed by UDPglucose 6-dehydrogenase: GY4MC1_1977, GY4MC1_3634.
2) UDP-glucuronate <=> UDP-D-galacturonate (R01385, EC 5.1.3.6). Catalysed by UDP-glucuronate 4-epimerase: GY4MC1_0888, GY4MC1_1976.

Further reactions
- Ascorbate => L-Ascorbate 6-phosphate. Protein N(pi)-phospho-L-histidine + Ascorbate <=> Protein histidine + L-Ascorbate 6-phosphate (R07671, EC 2.7.1.194). Catalysed by ascorbate PTS system EIIB component: GY4MC1_2367; ascorbate PTS system EIIC component: GY4MC1_2366.
- D-Glucuronolactone <=> D-Glucarate. D-Glucuronolactone + NAD+ + 2 H2O <=> D-Glucarate + NADH + H+ (R02957, EC 1.2.1.3). Catalysed by aldehyde dehydrogenase (NAD+): GY4MC1_1491, GY4MC1_2949.
- 2,5-Dioxopentanoate <=> 2-Oxoglutarate. 2,5-Dioxopentanoate + NADP+ + H2O <=> 2-Oxoglutarate + NADPH + H+ (R00264, EC 1.2.1.3). Catalysed by aldehyde dehydrogenase (NAD+): GY4MC1_1491, GY4MC1_2949.

Compounds on the reference map, across all species
Pyruvate; 2-Oxoglutarate; UDP-glucose; Ascorbate; GDP-mannose; myo-Inositol; UDP-glucuronate; D-Glucuronate; D-Xylulose 5-phosphate; L-Arabinose; D-Galacturonate; 2,5-Dioxopentanoate; L-Arabinonate; 3-Dehydro-L-gulonate; 5-Dehydro-4-deoxy-D-glucarate; 2-Dehydro-3-deoxy-L-arabinonate; L-Gulonate; D-Glucarate; D-Galactarate; L-Gulono-1,4-lactone; Monodehydroascorbate; L-Ribulose 5-phosphate; L-Arabinono-1,4-lactone; L-Galactono-1,4-lactone; 2-Hydroxy-3-oxopropanoate; Threonate; L-Galactose; GDP-L-galactose; D-Glucuronolactone; 3-Dehydro-L-threonate; L-xylo-Hexulonolactone; L-Xylulose 5-phosphate; 2-Dehydro-3-deoxy-D-glucarate; (4R,5S)-4,5,6-Trihydroxy-2,3-dioxohexanoate; D-Glucuronate 1-phosphate; L-Xylonate; L-Lyxonate; Dehydroascorbate; 3-Dehydro-L-gulonate 6-phosphate; L-Gulose; L-Gulose 1-phosphate; GDP-L-gulose; beta-L-Galactose 1-phosphate; L-Galactonate; L-Ascorbate 6-phosphate; D-Galactaro-1,5-lactone; D-Galactaro-1,4-lactone

Modules complete in this genome
- UDP-GlcA/GalA biosynthesis, UDP-Glc => UDP-GlcA => UDP-GalA (M00999)
